Vitamin B6 metabolism in Klebsiella oxytoca KCTC 1686
Subsystem of AGORA2 Klebsiella oxytoca KCTC 1686, a genome-scale metabolic model of Klebsiella oxytoca KCTC 1686, version 2.01. It holds 14 reactions and 26 genes.
Reactions are grouped by the subsystem they have in other AGORA2 strains.

reaction | equation | compartment | EC | gene rule | PMID
Erythrose 4-phosphate dehydrogenase | D-Erythrose 4-phosphate + H2O + NAD+ <=> 4-Phospho-D-erythronate + 2 H+ + NADH | cytoplasm | 1.2.1.72 | 1006551.4.peg.3600 or 1006551.4.peg.3875 or 1006551.4.peg.3908 | -
Erythronate 4-phosphate (4per) dehydrogenase | 4-Phospho-D-erythronate + NAD+ <=> H+ + NADH + 2-Oxo-3-hydroxy-4-phosphobutanoate | cytoplasm | 1.1.1.290 | 1006551.4.peg.1030 or 1006551.4.peg.2833 or 1006551.4.peg.2834 or 1006551.4.peg.4205 or 1006551.4.peg.50 or 1006551.4.peg.502 or 1006551.4.peg.5339 | -
O-Phospho-4-hydroxy-L-threonine:2-oxoglutarate aminotransferase | L-glutamate + 2-Oxo-3-hydroxy-4-phosphobutanoate <=> 2-Oxoglutarate + O-Phospho-4-hydroxy-L-threonine | cytoplasm | 2.6.1.52 | 1006551.4.peg.2151 or 1006551.4.peg.2232 or 1006551.4.peg.3504 | -
4-Hydroxy-L-threonine synthase | H2O + O-Phospho-4-hydroxy-L-threonine => 4-Hydroxy-L-threonine + phosphate | cytoplasm | 4.2.3.1 | g.23273.CDS.2065 | -
Pyridoxine 5-phosphate synthase | 1-deoxy-D-xylulose 5-phosphate + NAD+ + O-Phospho-4-hydroxy-L-threonine => CO2 + 2 H2O + H+ + NADH + Pyridoxine 5-phosphate + phosphate | cytoplasm | 2.6.99.2 | 1006551.4.peg.5531 | -
Pyridoxine 5-Phosphate Oxidase | O2 + Pyridoxine 5-phosphate => Hydrogen peroxide + Pyridoxal 5-phosphate | cytoplasm | 1.4.3.5 | g.23273.CDS.4699 | -
pyridoxine 5-phosphate oxidase (anaerboic | NAD+ + Pyridoxine 5-phosphate => H+ + NADH + Pyridoxal 5-phosphate | cytoplasm | 1.4.3.5 | 1006551.4.peg.4415 | -
NAD-dependent threonine 4-phosphate dehydrogenase | NAD+ + O-Phospho-4-hydroxy-L-threonine <=> 2-Amino-3-oxo-4-phosphonooxybutyrate + H+ + NADH | cytoplasm | 1.1.1.262 | g.23273.CDS.2452 or g.23273.CDS.2938 or g.23273.CDS.3205 or g.23273.CDS.2938 or g.23273.CDS.3205 or g.23273.CDS.2452 | -
4-hydroxythreonine-4-phosphate dehydrogenase | 2-Amino-3-oxo-4-phosphonooxybutyrate + H+ => 3-Amino-2-oxopropyl phosphate + CO2 | cytoplasm | 1.1.1.262 | g.23273.CDS.3205 or g.23273.CDS.2938 or g.23273.CDS.2452 | -
pyridoxine 5-phosphate synthase | 3-Amino-2-oxopropyl phosphate + 1-deoxy-D-xylulose 5-phosphate => 2 H2O + H+ + Pyridoxine 5-phosphate + phosphate | cytoplasm | 2.6.99.2 | g.23273.CDS.5434 | -
Pyridoxamine Kinase | ATP + Pyridoxamine => ADP + H+ + Pyridoxamine 5-phosphate | cytoplasm | 2.7.1.35 | g.23273.CDS.5133 or g.23273.CDS.4002 or g.23273.CDS.2293 | -
Pyridoxamine 5-Phosphate Oxidase | H2O + O2 + Pyridoxamine 5-phosphate => Hydrogen peroxide + Ammonium + Pyridoxal 5-phosphate | cytoplasm | 1.4.3.5 | 1006551.4.peg.4415 | -
Pyridoxal Kinase | ATP + Pyridoxal => ADP + H+ + Pyridoxal 5-phosphate | cytoplasm | 2.7.1.35 | 1006551.4.peg.4413 or 1006551.4.peg.5395 | -
Pyridoxine Kinase | ATP + Pyridoxine => ADP + H+ + Pyridoxine 5-phosphate | cytoplasm | 2.7.1.35 | g.23273.CDS.4002 or g.23273.CDS.5133 or g.23273.CDS.2293 | -